Folate biosynthesis in Gardnerella vaginalis
Subsystem of 2702.180 (emmamglass/Gardnerella_Pangenome), a genome-scale metabolic model of Gardnerella vaginalis. It holds 11 reactions and 5 genes.
The model file names no subsystems; reactions are grouped by the subsystem or pathway that their identifiers have in BiGG, VMH, KEGG or MetaCyc, so a group may be only a fragment of its pathway.
Identifiers like tmc:LMI_0676 are KEGG genes, often of other species, which seem to stand in for this genome's matching genes.

1. 7-Aminomethyl-7-Carbaguanine:Nadp+ Oxidoreductase, EC 1.7.1.13
   2 NADP + Base Q <-> 7-Cyano-7-deazaguanine + 2 NADPH + 3 H+  (cytosol)
   Genes: tmc:LMI_0676

2. Aminodeoxychorismate Synthase, EC 2.6.1.85
   L-Glutamine + Chorismate <-> ADC + L-Glutamate  (cytosol)
   Genes: rha:RHA1_ro06665

3. Folylpolyglutamate synthase, EC 6.3.2.17
   ATP + L-Glutamate + Tetrahydrofolate <-> THF-L-glutamate + ADP + Phosphate + H+  (cytosol)
   Genes: gvg:HMPREF0421_21186

4. Tetrahydrofolyl-[Glu](n):L-glutamate gamma-ligase (ADP-forming), EC 6.3.2.17
   ATP + L-Glutamate <-> ADP + Phosphate + THF-L-glutamate  (cytosol)
   Genes: gvg:HMPREF0421_21186

5. 7,8-dihydrofolate synthetase, EC 6.3.2.12, 6.3.2.17
   Dihydropteroate + ATP + L-Glutamate -> Dihydrofolate + ADP + Phosphate + H+  (cytosol)
   Genes: gvg:HMPREF0421_21186

6. Dihydroneopterin Aldolase, EC 4.1.2.25
   Dihydroneopterin <-> Glycolaldehyde + 6-hydroxymethyl dihydropterin  (cytosol)
   Genes: gvh:HMPREF9231_1112

7. 2-amino-4-hydroxy-6-hydroxymethyldihydropteridine diphosphokinase, EC 2.7.6.3
   6-hydroxymethyl dihydropterin + ATP <-> 2-Amino-4-hydroxy-6-hydroxymethyl-7-8-dihydropteridinediphosphate + AMP + 2 H+  (cytosol)
   Genes: gvh:HMPREF9231_1112

8. Gtp 8,9-Hydrolase, EC 3.5.4.16
   H2O + GTP -> Formamidopyrimidine nucleoside triphosphate + H+  (cytosol)
   Genes: ful:C4N20_06915

9. Formamidopyrimidine Nucleoside Triphosphate Amidohydrolase, EC 3.5.4.16
   H2O + Formamidopyrimidine nucleoside triphosphate <-> Formate + 2,5-Diaminopyrimidine nucleoside triphosphate + H+  (cytosol)
   Genes: ful:C4N20_06915

10. 2,5-Diaminopyrimidine Nucleoside Triphosphate Mutase, EC 3.5.4.16
   2,5-Diaminopyrimidine nucleoside triphosphate <-> 2,5-Diamino-6-(5'-triphosphoryl-3',4'-trihydroxy-2'-oxopentyl)- amino-4-oxopyrimidine  (cytosol)
   Genes: ful:C4N20_06915

11. 2-Amino-4-Hydroxy-6-(Erythro-1,2,3-Trihydroxypropyl) Dihydropteridine Triphosphate Hydrolase, EC 3.5.4.16
   2,5-Diamino-6-(5'-triphosphoryl-3',4'-trihydroxy-2'-oxopentyl)- amino-4-oxopyrimidine -> 7,8-Dihydroneopterin 3'-triphosphate + H2O  (cytosol)
   Genes: ful:C4N20_06915

Genes: tmc:LMI_0676, rha:RHA1_ro06665, gvh:HMPREF9231_1112, ful:C4N20_06915, gvg:HMPREF0421_21186